Microbial metabolism in diverse environments - Heyndrickxia coagulans 36D1 (part 1 of 2)
KEGG pathway bag01120
Organism: Heyndrickxia coagulans 36D1 (Prokaryotes > Bacteria > Bacilli > Heyndrickxia)
Genes are placed on KEGG's reference pathway by orthology. The organism may not use every step.
Class: Pathway map

Pentose phosphate pathway (Pentose phosphate cycle) (module M00004, complete in this genome):
1. beta-D-Glucose 6-phosphate <=> D-Glucono-1,5-lactone 6-phosphate. beta-D-Glucose 6-phosphate + NADP+ <=> D-Glucono-1,5-lactone 6-phosphate + NADPH + H+ (R02736, EC 1.1.1.363, 1.1.1.49). Catalysed by glucose-6-phosphate 1-dehydrogenase: Bcoa_2884. Alternatively: beta-D-Glucose 6-phosphate + NAD+ <=> D-Glucono-1,5-lactone 6-phosphate + NADH + H+ (R10907, EC 1.1.1.363). Catalysed by glucose-6-phosphate 1-dehydrogenase: Bcoa_2884.
2. D-Glucono-1,5-lactone 6-phosphate <=> 6-Phospho-D-gluconate. D-Glucono-1,5-lactone 6-phosphate + H2O <=> 6-Phospho-D-gluconate (R02035, EC 3.1.1.31). Catalysed by 6-phosphogluconolactonase: Bcoa_0648.
3. 6-Phospho-D-gluconate <=> D-Ribulose 5-phosphate. 6-Phospho-D-gluconate + NADP+ <=> D-Ribulose 5-phosphate + CO2 + NADPH + H+ (R01528, EC 1.1.1.44). Catalysed by 6-phosphogluconate dehydrogenase: Bcoa_1044, Bcoa_3067. Alternatively: 6-Phospho-D-gluconate + NAD+ <=> D-Ribulose 5-phosphate + CO2 + NADH + H+ (R10221, EC 1.1.1.343). Catalysed by 6-phosphogluconate dehydrogenase: Bcoa_1044, Bcoa_3067.
4. D-Ribulose 5-phosphate <=> D-Xylulose 5-phosphate (R01529, EC 5.1.3.1). Catalysed by ribulose-phosphate 3-epimerase: Bcoa_0100, Bcoa_1753.
5. From the product of step 3: D-Ribulose 5-phosphate <=> D-Ribose 5-phosphate. D-Ribose 5-phosphate <=> D-Ribulose 5-phosphate (R01056, EC 5.3.1.6). Catalysed by ribose 5-phosphate isomerase A: Bcoa_3052; ribose 5-phosphate isomerase B: Bcoa_1449.
6. D-Ribose 5-phosphate + D-Xylulose 5-phosphate <=> Sedoheptulose 7-phosphate + D-Glyceraldehyde 3-phosphate. Sedoheptulose 7-phosphate + D-Glyceraldehyde 3-phosphate <=> D-Ribose 5-phosphate + D-Xylulose 5-phosphate (R01641, EC 2.2.1.1). Catalysed by transketolase: Bcoa_3020.
7. Sedoheptulose 7-phosphate + D-Glyceraldehyde 3-phosphate <=> D-Erythrose 4-phosphate + D-Fructose 6-phosphate (R08575, EC 2.2.1.2). Catalysed by transaldolase: Bcoa_1435.
8. D-Erythrose 4-phosphate + D-Xylulose 5-phosphate <=> D-Fructose 6-phosphate + D-Glyceraldehyde 3-phosphate. D-Fructose 6-phosphate + D-Glyceraldehyde 3-phosphate <=> D-Erythrose 4-phosphate + D-Xylulose 5-phosphate (R01067, EC 2.2.1.1). Catalysed by transketolase: Bcoa_3020.
9. D-Fructose 6-phosphate <=> alpha-D-Glucose 6-phosphate. alpha-D-Glucose 6-phosphate <=> D-Fructose 6-phosphate (R13199, EC 5.3.1.9). Catalysed by glucose-6-phosphate isomerase: Bcoa_2331.
10. alpha-D-Glucose 6-phosphate <=> beta-D-Glucose 6-phosphate (R02739, EC 5.3.1.9). Catalysed by glucose-6-phosphate isomerase: Bcoa_2331.

Methylcitrate cycle (module M00982, complete in this genome):
1. Oxaloacetate + Propanoyl-CoA <=> 2-Methylcitrate. 2-Methylcitrate + CoA <=> Propanoyl-CoA + Oxaloacetate + H2O (R00931, EC 2.3.3.5). Catalysed by 2-methylcitrate synthase: Bcoa_2520.
2. 2-Methylcitrate <=> 2-Methyl-trans-aconitate. Reaction R11263. No gene is listed for this step.
3. 2-Methyl-trans-aconitate <=> (Z)-But-2-ene-1,2,3-tricarboxylate. Reaction R11264. No gene is listed for this step.
Alternative to steps 2-3: 2-Methylcitrate <=> (Z)-But-2-ene-1,2,3-tricarboxylate. 2-Methylcitrate <=> (Z)-But-2-ene-1,2,3-tricarboxylate + H2O (R04424, EC 4.2.1.79). Catalysed by 2-methylcitrate dehydratase: Bcoa_0639.
4. (Z)-But-2-ene-1,2,3-tricarboxylate <=> (2S,3R)-3-Hydroxybutane-1,2,3-tricarboxylate. (2S,3R)-3-Hydroxybutane-1,2,3-tricarboxylate <=> (Z)-But-2-ene-1,2,3-tricarboxylate + H2O (R04425, EC 4.2.1.99). Catalysed by aconitate hydratase A / 2-methylisocitrate dehydratase: Bcoa_3175.
5. (2S,3R)-3-Hydroxybutane-1,2,3-tricarboxylate <=> Succinate. (2S,3R)-3-Hydroxybutane-1,2,3-tricarboxylate <=> Pyruvate + Succinate (R00409, EC 4.1.3.30). Catalysed by isocitrate/methylisocitrate lyase: Bcoa_1629; methylisocitrate lyase: Bcoa_0638.
6. Succinate <=> Fumarate. Quinone + Succinate <=> Hydroquinone + Fumarate (R02164, EC 1.3.5.1). Catalysed by succinate dehydrogenase flavoprotein subunit: Bcoa_2586; succinate dehydrogenase iron-sulfur subunit: Bcoa_2587; succinate dehydrogenase cytochrome b subunit: Bcoa_2585.
7. Fumarate <=> (S)-Malate. (S)-Malate <=> Fumarate + H2O (R01082, EC 4.2.1.2). Catalysed by fumarate hydratase, class II: Bcoa_0436.
8. (S)-Malate <=> Oxaloacetate. (S)-Malate + NAD+ <=> Oxaloacetate + NADH + H+ (R00342, EC 1.1.1.37). Catalysed by malate dehydrogenase: Bcoa_2522. Alternatively: (S)-Malate + Quinone <=> Oxaloacetate + Hydroquinone (R00361, EC 1.1.5.4). Catalysed by malate dehydrogenase (quinone): Bcoa_1330.

Galacturonate degradation, bacteria, galacturonate => pyruvate + glyceraldehyde-3P (module M00631, complete in this genome):
1. D-Galacturonate <=> D-Tagaturonate (R01983, EC 5.3.1.12). Catalysed by glucuronate isomerase: Bcoa_2241.
2. D-Tagaturonate <=> D-Altronate. D-Altronate + NAD+ <=> D-Tagaturonate + NADH + H+ (R02555, EC 1.1.1.58). Catalysed by tagaturonate reductase: Bcoa_2239.
3. D-Altronate <=> 2-Dehydro-3-deoxy-D-gluconate. D-Altronate <=> 2-Dehydro-3-deoxy-D-gluconate + H2O (R01540, EC 4.2.1.7). Catalysed by altronate hydrolase: Bcoa_2240.
4. 2-Dehydro-3-deoxy-D-gluconate <=> 2-Dehydro-3-deoxy-6-phospho-D-gluconate. ATP + 2-Dehydro-3-deoxy-D-gluconate <=> ADP + 2-Dehydro-3-deoxy-6-phospho-D-gluconate (R01541, EC 2.7.1.45). Catalysed by 2-dehydro-3-deoxygluconokinase: Bcoa_0970, Bcoa_2238, Bcoa_2245.
5. 2-Dehydro-3-deoxy-6-phospho-D-gluconate <=> Pyruvate + D-Glyceraldehyde 3-phosphate. 2-Dehydro-3-deoxy-6-phospho-D-gluconate <=> D-Glyceraldehyde 3-phosphate + Pyruvate (R05605, EC 4.1.2.14). Catalysed by 2-dehydro-3-deoxyphosphogluconate aldolase / (4S)-4-hydroxy-2-oxoglutarate aldolase: Bcoa_1671, Bcoa_2237.

Formaldehyde assimilation, ribulose monophosphate pathway (module M00345, complete in this genome):
1. D-Ribulose 5-phosphate + Formaldehyde <=> D-arabino-Hex-3-ulose 6-phosphate (R05338, EC 4.1.2.43). Catalysed by 3-hexulose-6-phosphate synthase: Bcoa_0968.
2. D-arabino-Hex-3-ulose 6-phosphate <=> D-Fructose 6-phosphate (R05339, EC 5.3.1.27). Catalysed by 6-phospho-3-hexuloisomerase: Bcoa_0594, Bcoa_0967.
3. D-Fructose 6-phosphate <=> D-Fructose 1,6-bisphosphate. ATP + D-Fructose 6-phosphate <=> ADP + D-Fructose 1,6-bisphosphate (R00756, EC 2.7.1.11). Catalysed by 6-phosphofructokinase 1: Bcoa_2516.
4. D-Fructose 1,6-bisphosphate <=> D-Glyceraldehyde 3-phosphate. D-Fructose 1,6-bisphosphate <=> Glycerone phosphate + D-Glyceraldehyde 3-phosphate (R01068, EC 4.1.2.13). Catalysed by fructose-bisphosphate aldolase, class I: Bcoa_1843; fructose-bisphosphate aldolase, class II: Bcoa_1434.

Assimilatory sulfate reduction, sulfate => H2S (module M00176, complete in this genome):
1. Sulfate <=> Adenylyl sulfate. ATP + Sulfate <=> Diphosphate + Adenylyl sulfate (R00529, EC 2.7.7.4). Catalysed by sulfate adenylyltransferase: Bcoa_1127.
2. Adenylyl sulfate <=> 3'-Phosphoadenylyl sulfate. ATP + Adenylyl sulfate <=> ADP + 3'-Phosphoadenylyl sulfate (R00509, EC 2.7.1.25). Catalysed by adenylylsulfate kinase: Bcoa_1126.
3. 3'-Phosphoadenylyl sulfate <=> Sulfite. Thioredoxin + 3'-Phosphoadenylyl sulfate <=> Thioredoxin disulfide + Sulfite + Adenosine 3',5'-bisphosphate (R02021, EC 1.8.4.8). Catalysed by phosphoadenosine phosphosulfate reductase: Bcoa_0998.
4. Sulfite <=> Hydrogen sulfide. Hydrogen sulfide + 3 NADP+ + 3 H2O <=> Sulfite + 3 NADPH + 3 H+ (R00858, EC 1.8.1.2). Catalysed by sulfite reductase (NADPH) flavoprotein alpha-component: Bcoa_3120; sulfite reductase (NADPH) hemoprotein beta-component: Bcoa_3119.

Phosphate acetyltransferase-acetate kinase pathway, acetyl-CoA => acetate (module M00579, complete in this genome):
1. Acetyl-CoA <=> Acetyl phosphate. Acetyl-CoA + Orthophosphate <=> CoA + Acetyl phosphate (R00230, EC 2.3.1.8). Catalysed by phosphate acetyltransferase: Bcoa_1406.
2. Acetyl phosphate <=> Acetate. ATP + Acetate <=> ADP + Acetyl phosphate (R00315, EC 2.7.2.1). Catalysed by acetate kinase: Bcoa_0287, Bcoa_2501.

Reductive pentose phosphate cycle (Calvin cycle) (module M00165, partly present):
1. CO2 + D-Ribulose 1,5-bisphosphate <=> 3-Phospho-D-glycerate. Reaction R00024. No gene is listed for this step.
2. 3-Phospho-D-glycerate <=> 3-Phospho-D-glyceroyl phosphate. ATP + 3-Phospho-D-glycerate <=> ADP + 3-Phospho-D-glyceroyl phosphate (R01512, EC 2.7.2.3). Catalysed by phosphoglycerate kinase: Bcoa_2218.
3. 3-Phospho-D-glyceroyl phosphate <=> D-Glyceraldehyde 3-phosphate. D-Glyceraldehyde 3-phosphate + Orthophosphate + NAD+ <=> 3-Phospho-D-glyceroyl phosphate + NADH + H+ (R01061, EC 1.2.1.12, 1.2.1.59). Catalysed by glyceraldehyde 3-phosphate dehydrogenase (phosphorylating): Bcoa_2217; glyceraldehyde-3-phosphate dehydrogenase (NAD(P)+) (phosphorylating): Bcoa_2527. Alternatively: D-Glyceraldehyde 3-phosphate + Orthophosphate + NADP+ <=> 3-Phospho-D-glyceroyl phosphate + NADPH + H+ (R01063, EC 1.2.1.59). Catalysed by glyceraldehyde-3-phosphate dehydrogenase (NAD(P)+) (phosphorylating): Bcoa_2527.
4. D-Glyceraldehyde 3-phosphate <=> Glycerone phosphate (R01015, EC 5.3.1.1). Catalysed by triosephosphate isomerase (TIM): Bcoa_2219.
5. D-Glyceraldehyde 3-phosphate + Glycerone phosphate <=> D-Fructose 1,6-bisphosphate. Reaction R01068 (Bcoa_1843, Bcoa_1434), as in step 4 of module M00345.
6. D-Fructose 1,6-bisphosphate <=> D-Fructose 6-phosphate. D-Fructose 1,6-bisphosphate + H2O <=> D-Fructose 6-phosphate + Orthophosphate (R00762, EC 3.1.3.11). Catalysed by fructose-1,6-bisphosphatase II: Bcoa_1437.
7. D-Fructose 6-phosphate + D-Glyceraldehyde 3-phosphate <=> D-Erythrose 4-phosphate + D-Xylulose 5-phosphate. Reaction R01067 (Bcoa_3020), as in step 8 of module M00004.
8. D-Erythrose 4-phosphate + Glycerone phosphate <=> Sedoheptulose 1,7-bisphosphate. Sedoheptulose 1,7-bisphosphate <=> Glycerone phosphate + D-Erythrose 4-phosphate (R01829, EC 4.1.2.13). Catalysed by fructose-bisphosphate aldolase, class I: Bcoa_1843; fructose-bisphosphate aldolase, class II: Bcoa_1434.
9. From the product of step 7: D-Erythrose 4-phosphate + D-Fructose 6-phosphate <=> Sedoheptulose 7-phosphate + D-Glyceraldehyde 3-phosphate. Reaction R08575 (Bcoa_1435), as in step 7 of module M00004.
10. From the product of step 8: Sedoheptulose 1,7-bisphosphate <=> Sedoheptulose 7-phosphate. Reaction R01845. No gene is listed for this step.
11. Sedoheptulose 7-phosphate + D-Glyceraldehyde 3-phosphate <=> D-Ribose 5-phosphate + D-Xylulose 5-phosphate. Reaction R01641 (Bcoa_3020), as in step 6 of module M00004.
12. D-Ribose 5-phosphate <=> D-Ribulose 5-phosphate. Reaction R01056 (Bcoa_3052, Bcoa_1449), as in step 5 of module M00004.
13. From the product of step 11: D-Xylulose 5-phosphate <=> D-Ribulose 5-phosphate. Reaction R01529 (Bcoa_0100, Bcoa_1753), as in step 4 of module M00004.
14. D-Ribulose 5-phosphate <=> D-Ribulose 1,5-bisphosphate. Reaction R01523. No gene is listed for this step.

Reductive citrate cycle (Arnon-Buchanan cycle) (module M00173, partly present):
1. Acetyl-CoA <=> Pyruvate. Reaction R01196 or R10866. No gene is listed for this step.
2. Pyruvate <=> Phosphoenolpyruvate. ATP + Pyruvate + Orthophosphate <=> AMP + Phosphoenolpyruvate + Diphosphate (R00206, EC 2.7.9.1). Catalysed by pyruvate, orthophosphate dikinase: Bcoa_3161.
3. Phosphoenolpyruvate <=> Oxaloacetate. Orthophosphate + Oxaloacetate <=> H2O + Phosphoenolpyruvate + CO2 (R00345, EC 4.1.1.31). Catalysed by phosphoenolpyruvate carboxylase: Bcoa_0655.
4. Oxaloacetate <=> (S)-Malate. Reaction R00342 (Bcoa_2522), as in step 8 of module M00982.
5. (S)-Malate <=> Fumarate. Reaction R01082 (Bcoa_0436), as in step 7 of module M00982.
6. Fumarate <=> Succinate. Reaction R02164 (Bcoa_2586, Bcoa_2587, Bcoa_2585), as in step 6 of module M00982.
7. Succinate <=> Succinyl-CoA. ATP + Succinate + CoA <=> ADP + Orthophosphate + Succinyl-CoA (R00405, EC 6.2.1.5). Catalysed by succinyl-CoA synthetase alpha subunit: Bcoa_0070; succinyl-CoA synthetase beta subunit: Bcoa_0071.
8. Succinyl-CoA <=> 2-Oxoglutarate. Reaction R01197. No gene is listed for this step.
9. 2-Oxoglutarate <=> Isocitrate. Isocitrate + NADP+ <=> 2-Oxoglutarate + CO2 + NADPH + H+ (R00267, EC 1.1.1.42). Catalysed by isocitrate dehydrogenase: Bcoa_2521.
10. Isocitrate <=> cis-Aconitate. Isocitrate <=> cis-Aconitate + H2O (R01900, EC 4.2.1.3). Catalysed by aconitate hydratase: Bcoa_3175.
11. cis-Aconitate <=> Citrate. Citrate <=> cis-Aconitate + H2O (R01325, EC 4.2.1.3). Catalysed by aconitate hydratase: Bcoa_3175.
12. Citrate <=> (3S)-Citryl-CoA. Reaction R01322. No gene is listed for this step.
13. (3S)-Citryl-CoA <=> Oxaloacetate + Acetyl-CoA. Reaction R00354. No gene is listed for this step.

Coenzyme M biosynthesis (module M00358, partly present):
1. Phosphoenolpyruvate <=> (2R)-O-Phospho-3-sulfolactate. (2R)-O-Phospho-3-sulfolactate <=> Sulfite + Phosphoenolpyruvate (R07476, EC 4.4.1.19). Catalysed by phosphosulfolactate synthase: Bcoa_3122.
2. (2R)-O-Phospho-3-sulfolactate <=> (2R)-3-Sulfolactate. (2R)-O-Phospho-3-sulfolactate + H2O <=> (2R)-3-Sulfolactate + Orthophosphate (R05789, EC 3.1.3.71). Catalysed by 2-phosphosulfolactate phosphatase: Bcoa_3121.
3. (2R)-3-Sulfolactate <=> 3-Sulfopyruvate. (2R)-3-Sulfolactate + NAD+ <=> 3-Sulfopyruvate + NADH + H+ (R07136, EC 1.1.1.37). Catalysed by malate dehydrogenase: Bcoa_2522.
4. 3-Sulfopyruvate <=> Sulfoacetaldehyde. Reaction R05774. No gene is listed for this step.
5. Sulfoacetaldehyde <=> Coenzyme M. Reaction R09153. No gene is listed for this step.

Dissimilatory nitrate reduction, nitrate => ammonia (module M00530, partly present):
1. Nitrate <=> Nitrite. Nitrite + Acceptor + H2O <=> Nitrate + Reduced acceptor (R00798, EC 1.7.99.-). Catalysed by nitrate reductase / nitrite oxidoreductase, alpha subunit: Bcoa_1851; nitrate reductase / nitrite oxidoreductase, beta subunit: Bcoa_1850; nitrate reductase gamma subunit: Bcoa_1848. Alternatively: Nitrate + Hydroquinone <=> Nitrite + Quinone + H2O (R09497, EC 1.7.5.1). Catalysed by nitrate reductase / nitrite oxidoreductase, alpha subunit: Bcoa_1851; nitrate reductase / nitrite oxidoreductase, beta subunit: Bcoa_1850; nitrate reductase gamma subunit: Bcoa_1848.
2. Nitrite <=> Ammonia. Reaction R00787 or R05712. No gene is listed for this step.

Further reactions:
Acetyl-CoA <=> Malonyl-CoA. ATP + Acetyl-CoA + HCO3- <=> ADP + Orthophosphate + Malonyl-CoA (R00742, EC 6.4.1.2). Catalysed by acetyl-CoA carboxylase, biotin carboxylase subunit: Bcoa_1871, Bcoa_2855; acetyl-CoA carboxylase carboxyl transferase subunit alpha: Bcoa_2515; acetyl-CoA carboxylase carboxyl transferase subunit beta: Bcoa_2514; acetyl-CoA carboxylase biotin carboxyl carrier protein: Bcoa_1872, Bcoa_2854.
Propenoyl-CoA <=> Propanoyl-CoA. Propanoyl-CoA + NADP+ <=> Propenoyl-CoA + NADPH + H+ (R00919, EC 1.3.1.-). Catalysed by acrylyl-CoA reductase (NADPH): Bcoa_0674.
Crotonoyl-CoA <=> (S)-3-Hydroxybutanoyl-CoA. (S)-3-Hydroxybutanoyl-CoA <=> Crotonoyl-CoA + H2O (R03026, EC 4.2.1.17). Catalysed by enoyl-CoA hydratase: Bcoa_2578.
(S)-3-Hydroxybutanoyl-CoA <=> Acetoacetyl-CoA. (S)-3-Hydroxybutanoyl-CoA + NAD+ <=> Acetoacetyl-CoA + NADH + H+ (R01975, EC 1.1.1.35). Catalysed by 3-hydroxyacyl-CoA dehydrogenase: Bcoa_0582; 3-hydroxyacyl-CoA dehydrogenase: Bcoa_2268.
Acetoacetyl-CoA <=> Acetyl-CoA. 2 Acetyl-CoA <=> CoA + Acetoacetyl-CoA (R00238, EC 2.3.1.16, 2.3.1.9). Catalysed by acetyl-CoA C-acetyltransferase: Bcoa_1059, Bcoa_1420; acetyl-CoA acyltransferase: Bcoa_2269, Bcoa_3100.
2-Hydroxymuconate <=> gamma-Oxalocrotonate (R03966, EC 5.3.2.6). Catalysed by 4-oxalocrotonate tautomerase: Bcoa_1411.
2-Hydroxy-2,4-pentadienoate <=> 4-Hydroxy-2-oxopentanoate. 2-Hydroxy-2,4-pentadienoate + H2O <=> 4-Hydroxy-2-oxopentanoate (R02601, EC 4.2.1.80). Catalysed by 2-keto-4-pentenoate hydratase: Bcoa_0268.
Acetaldehyde <=> Acetyl-CoA. Acetaldehyde + CoA + NAD+ <=> Acetyl-CoA + NADH + H+ (R00228, EC 1.2.1.10). Catalysed by acetaldehyde dehydrogenase / alcohol dehydrogenase: Bcoa_0619.
2-Hydroxy-5-methyl-cis,cis-muconate <=> 2-Oxo-5-methyl-cis-muconate (R05389, EC 5.3.2.6). Catalysed by 4-oxalocrotonate tautomerase: Bcoa_1411.
Oxaloacetate + Acetyl-CoA <=> Citrate. Citrate + CoA <=> Acetyl-CoA + H2O + Oxaloacetate (R00351, EC 2.3.3.1, 2.3.3.5). Catalysed by citrate synthase: Bcoa_0640, Bcoa_2520.
Isocitrate <=> Oxalosuccinate. Isocitrate + NADP+ <=> Oxalosuccinate + NADPH + H+ (R01899, EC 1.1.1.42). Catalysed by isocitrate dehydrogenase: Bcoa_2521.
Oxalosuccinate <=> 2-Oxoglutarate. Oxalosuccinate <=> 2-Oxoglutarate + CO2 (R00268, EC 1.1.1.42). Catalysed by isocitrate dehydrogenase: Bcoa_2521.
2-Oxoglutarate <=> L-Glutamate. L-Glutamate + NADP+ + H2O <=> 2-Oxoglutarate + Ammonia + NADPH + H+ (R00248, EC 1.4.1.13). Catalysed by glutamate synthase (NADPH) large chain: Bcoa_2109; glutamate synthase (NADPH) small chain: Bcoa_2108.
5-Aminopentanoate <=> 5-Oxopentanoate. 5-Aminopentanoate + 2-Oxoglutarate <=> 5-Oxopentanoate + L-Glutamate (R02274, EC 2.6.1.48). Catalysed by 4-aminobutyrate aminotransferase / (S)-3-amino-2-methylpropionate transaminase / 5-aminovalerate transaminase: Bcoa_1907.
5-Oxopentanoate <=> Glutarate. 5-Oxopentanoate + NAD+ + H2O <=> Glutarate + NADH + H+ (R02401, EC 1.2.1.20). Catalysed by succinate-semialdehyde dehydrogenase / glutarate-semialdehyde dehydrogenase: Bcoa_1002.
Glycine <=> L-Serine. 5,10-Methylenetetrahydrofolate + Glycine + H2O <=> Tetrahydrofolate + L-Serine (R00945, EC 2.1.2.1). Catalysed by glycine hydroxymethyltransferase: Bcoa_1451.
Hydroxypyruvate <=> D-Glycerate. D-Glycerate + NAD+ <=> Hydroxypyruvate + NADH + H+ (R01388, EC 1.1.1.81). Catalysed by glyoxylate/hydroxypyruvate/2-ketogluconate reductase: Bcoa_1056.
D-Glycerate <=> 2-Phospho-D-glycerate. D-Glycerate + ATP <=> 2-Phospho-D-glycerate + ADP (R08572, EC 2.7.1.165). Catalysed by glycerate 2-kinase: Bcoa_1774.
2-Phospho-D-glycerate <=> Phosphoenolpyruvate. 2-Phospho-D-glycerate <=> Phosphoenolpyruvate + H2O (R00658, EC 4.2.1.11). Catalysed by enolase 1/2/3: Bcoa_2221.
2-(1,2-Epoxy-1,2-dihydrophenyl)acetyl-CoA <=> 2-Oxepin-2(3H)-ylideneacetyl-CoA (R09837, EC 5.3.3.18). Catalysed by 2-(1,2-epoxy-1,2-dihydrophenyl)acetyl-CoA isomerase: Bcoa_0425.
3-Oxo-5,6-dehydrosuberyl-CoA <=> 5-Carboxy-2-pentenoyl-CoA. 3-Oxo-5,6-dehydrosuberyl-CoA + CoA <=> 5-Carboxy-2-pentenoyl-CoA + Acetyl-CoA (R09839, EC 2.3.1.223). Catalysed by 2-(1,2-epoxy-1,2-dihydrophenyl)acetyl-CoA isomerase: Bcoa_0425.
(3S)-3-Hydroxyadipyl-CoA <=> 3-Oxoadipyl-CoA. (3S)-3-Hydroxyadipyl-CoA + NAD+ <=> 3-Oxoadipyl-CoA + NADH + H+ (R06941, EC 1.1.1.157, 1.1.1.35). Catalysed by 3-hydroxyacyl-CoA dehydrogenase: Bcoa_0582; 3-hydroxybutyryl-CoA dehydrogenase: Bcoa_1578, Bcoa_2835.
3-Oxoadipyl-CoA <=> Succinyl-CoA. Succinyl-CoA + Acetyl-CoA <=> CoA + 3-Oxoadipyl-CoA (R00829, EC 2.3.1.16). Catalysed by acetyl-CoA acyltransferase: Bcoa_2269, Bcoa_3100.
Acetate <=> Acetyl-CoA. ATP + Acetate + CoA <=> AMP + Diphosphate + Acetyl-CoA (R00235, EC 6.2.1.1). Catalysed by acetyl-CoA synthetase: Bcoa_1869, Bcoa_2464, Bcoa_2494.
Formate + Tetrahydrofolate <=> 10-Formyltetrahydrofolate. Tetrahydrofolate + Formate + ATP <=> ADP + Orthophosphate + 10-Formyltetrahydrofolate (R00943, EC 6.3.4.3). Catalysed by formate--tetrahydrofolate ligase: Bcoa_3294.
10-Formyltetrahydrofolate <=> 5,10-Methenyltetrahydrofolate. 5,10-Methenyltetrahydrofolate + H2O <=> 10-Formyltetrahydrofolate + H+ (R01655, EC 3.5.4.9). Catalysed by methylenetetrahydrofolate dehydrogenase (NADP+) / methenyltetrahydrofolate cyclohydrolase: Bcoa_2858.
5,10-Methenyltetrahydrofolate <=> 5,10-Methylenetetrahydrofolate. 5,10-Methylenetetrahydrofolate + NADP+ <=> 5,10-Methenyltetrahydrofolate + NADPH (R01220, EC 1.5.1.5). Catalysed by methylenetetrahydrofolate dehydrogenase (NADP+) / methenyltetrahydrofolate cyclohydrolase: Bcoa_2858.
5,10-Methylenetetrahydrofolate <=> 5-Methyltetrahydrofolate. 5-Methyltetrahydrofolate + NAD+ <=> 5,10-Methylenetetrahydrofolate + NADH + H+ (R07168, EC 1.5.1.54). Catalysed by methionine synthase / methylenetetrahydrofolate reductase (NADH): Bcoa_0890.
Cadaverine <=> 5-Aminopentanal. Cadaverine + 2-Oxoglutarate <=> 5-Aminopentanal + L-Glutamate (R12214, EC 2.6.1.82). Catalysed by putrescine aminotransferase: Bcoa_3317.
L-Aspartate <=> 4-Phospho-L-aspartate. ATP + L-Aspartate <=> ADP + 4-Phospho-L-aspartate (R00480, EC 2.7.2.4). Catalysed by aspartate kinase: Bcoa_0001, Bcoa_2583.
4-Phospho-L-aspartate <=> L-Aspartate 4-semialdehyde. L-Aspartate 4-semialdehyde + Orthophosphate + NADP+ <=> 4-Phospho-L-aspartate + NADPH + H+ (R02291, EC 1.2.1.11). Catalysed by aspartate-semialdehyde dehydrogenase: Bcoa_0002.
L-Ribulose 5-phosphate <=> D-Xylulose 5-phosphate (R05850, EC 5.1.3.4). Catalysed by L-ribulose-5-phosphate 4-epimerase: Bcoa_2355.
3-Oxopropanoate <=> Acetyl-CoA. 3-Oxopropanoate + CoA + NAD+ <=> Acetyl-CoA + CO2 + NADH + H+ (R00705, EC 1.2.1.18, 1.2.1.27). Catalysed by malonate-semialdehyde dehydrogenase (acetylating) / methylmalonate-semialdehyde dehydrogenase: Bcoa_0735.
3-Oxopropanoate <=> Acetyl-CoA. 3-Oxopropanoate + CoA + NADP+ <=> Acetyl-CoA + CO2 + NADPH + H+ (R00706, EC 1.2.1.18). Catalysed by malonate-semialdehyde dehydrogenase (acetylating) / methylmalonate-semialdehyde dehydrogenase: Bcoa_0735.
Oxaloacetate <=> Phosphoenolpyruvate. ATP + Oxaloacetate <=> ADP + Phosphoenolpyruvate + CO2 (R00341, EC 4.1.1.49). Catalysed by phosphoenolpyruvate carboxykinase (ATP): Bcoa_2417.
Thiosulfate <=> Tetrathionate. 2 Thiosulfate + Decylubiquinone <=> Tetrathionate + Decylubiquinol (R07177, EC 1.8.5.2). Catalysed by thiosulfate dehydrogenase (quinone) large subunit: Bcoa_1926.
Acetaldehyde <=> Acetate. Acetaldehyde + NAD+ + H2O <=> Acetate + NADH + H+ (R00710, EC 1.2.1.3). Catalysed by aldehyde dehydrogenase (NAD+): Bcoa_2072, Bcoa_2834, Bcoa_3250.
Glycolaldehyde <=> Glycolate. Glycolaldehyde + NAD+ + H2O <=> Glycolate + NADH + H+ (R01333, EC 1.2.1.21). Catalysed by lactaldehyde dehydrogenase / glycolaldehyde dehydrogenase: Bcoa_0394.
Glycolate <=> Glyoxylate. Glycolate + NADP+ <=> Glyoxylate + NADPH + H+ (R00465, EC 1.1.1.79). Catalysed by glyoxylate/hydroxypyruvate/2-ketogluconate reductase: Bcoa_1056.
Glycolate <=> Glyoxylate. Glycolate + Oxygen <=> Glyoxylate + Hydrogen peroxide (R00475, EC 1.1.3.15). Catalysed by glycolate dehydrogenase FAD-linked subunit: Bcoa_2739; glycolate dehydrogenase iron-sulfur subunit: Bcoa_2740.
Glycolate <=> Glyoxylate. Glycolate + Acceptor <=> Glyoxylate + Reduced acceptor (R00476, EC 1.1.99.14). Catalysed by glycolate dehydrogenase FAD-linked subunit: Bcoa_2739; glycolate dehydrogenase iron-sulfur subunit: Bcoa_2740.
(S)-Malate <=> Glyoxylate. (S)-Malate + CoA <=> Acetyl-CoA + H2O + Glyoxylate (R00472, EC 2.3.3.9). Catalysed by malate synthase: Bcoa_1628.
